Automatically generated model for Zebrafish-Muscle-wt - Zebrafish-Muscle-wt (SimonLammmm/ad-pd-retinoid): Exchange and demand reactions
Organism: an organism or community that the file does not name
17 reactions.

Boundary reactions, extracellular space, both ways: O2; L-Lysine; L-Arginine; L-Ascorbate; L-Methionine; L-Phenylalanine; Sucrose; L-Leucine; L-Histidine; L-Valine; L-Threonine; L-Isoleucine; D-Glucosamine; Phosphate; Chtn c; glycogen, structure 2 (glycogenin-1,6-{7[1,4-Glc], 4[1,4-Glc]}).

Boundary reactions, membrane, both ways: Linoleate.